Lipopolysaccharide biosynthesis in Cereibacter sphaeroides ATCC 17025
Subsystem of KBase model GCF_000016405.1, a genome-scale metabolic model of Cereibacter sphaeroides ATCC 17025. It holds 18 reactions and 8 genes.
The model file names no subsystems; reactions are grouped by the subsystem or pathway that their identifiers have in BiGG, VMH, KEGG or MetaCyc, so a group may be only a fragment of its pathway.

- H2O + Phosphoenolpyruvate + D-Arabinose5-phosphate -> Phosphate + 3-Deoxy-D-manno-octulosonate8-phosphate in the cytosol. phosphoenolpyruvate:D-arabinose-5-phosphate C-(1-carboxyvinyl)transferase (phosphate-hydrolysing, 2-carboxy-2-oxoethyl-forming) (EC 2.5.1.55, 4.1.2.16), encoded by RSPH17025_RS21595.
- H2O + 3-Deoxy-D-manno-octulosonate8-phosphate -> Phosphate + KDO in the cytosol. 3-Deoxy-D-manno-octulosonate-8-phosphate 8-phosphohydrolase (EC 3.1.3.45), no gene assigned.
- CTP + KDO -> PPi + H+ + CMP-KDO in the cytosol. CTP:3-deoxy-D-manno-octulosonate cytidylyltransferase (EC 2.7.7.38), encoded by RSPH17025_RS14010.
- CMP-KDO + KDO-lipid IV(A) -> CMP + H+ + kdo2-lipid iva in the cytosol. CMP-3-deoxy-D-manno-oct-2-ulosonate:(KDO)-lipid IVA 3-deoxy-D-manno-oct-2-ulosonate transferase (EC 2.4.99.13), no gene assigned.
- kdo2-lipid iva + Dodecanoyl-ACP -> Lauroyl-KDO2-lipid IV(A) + ACP in the cytosol. Endotoxin Synthesis (lauroyl transferase) (EC 2.3.1.-, 2.3.1.241), encoded by RSPH17025_RS11600.
- Lauroyl-KDO2-lipid IV(A) + Myristoyl-ACP -> kdo2-lipid a + ACP in the cytosol. Endotoxin Synthesis (myristoyl transferase) (EC 2.3.1.-), no gene assigned.
- CMP-KDO + Lipid IV(A) -> CMP + H+ + KDO-lipid IV(A) in the cytosol. CMP-3-deoxy-D-manno-oct-2-ulosonate:lipid IVA 3-deoxy-D-manno-oct-2-ulosonate transferase (EC 2.4.99.12), no gene assigned.
- UDP-N-acetylglucosamine + H+ + HMA -> UDP-3-O-(beta-hydroxymyristoyl)-N-acetylglucosamine + ACP in the cytosol. (R)-3-Hydroxytetradecanoly-[acyl-carrier-protein]:UDP-N-acetyl-glucosamine 3-O-(3-hydroxytetradecanoyl)transferase (EC 2.3.1.129), encoded by RSPH17025_RS10950.
- H2O + UDP-3-O-(beta-hydroxymyristoyl)-N-acetylglucosamine <-> Acetate + UDP-3-O-(beta-hydroxymyristoyl)-D-glucosamine in the cytosol. UDP-3-O-[(3R)-3-hydroxymyristoyl]-N-acetylglucosamine amidohydrolase (EC 3.5.1.108), encoded by RSPH17025_RS03580.
- UDP-3-O-(beta-hydroxymyristoyl)-D-glucosamine + HMA -> UDP-2,3-bis(3-hydroxytetradecanoyl)glucosamine + ACP in the cytosol. (3R)-3-hydroxymyristoyl-[acyl-carrier protein]:UDP-3-O-[(3R)-3-hydroxymyristoyl]-alpha-D-glucosamine N-acetyltransferase (EC 2.3.1.191), encoded by RSPH17025_RS05255.
- UDP-2,3-bis(3-hydroxytetradecanoyl)glucosamine + Lipid X <-> UDP + Lipid A disaccharide in the cytosol. UDP-2,3-bis(3-hydroxytetradecanoyl)glucosamine:2,3-bis-(3-hydroxytetradecanoyl)-alpha-D-glucosaminyl-1-phosphate 2,3-bis(3-hydroxytetradecanoyl)-glucosaminyltransferase (EC 2.4.1.182), encoded by RSPH17025_RS10940.
- ATP + Lipid A disaccharide <-> ADP + H+ + Lipid IV(A) in the cytosol. ATP:2,3,2',3'-tetrakis(3-hydroxytetradecanoyl)-D-glucosaminyl-beta-D-1,6-glucosaminyl-alpha-phosphate 4-O'-phosphotransferase (EC 2.7.1.130), encoded by RSPH17025_RS00295.
- H2O + UDP-2,3-bis(3-hydroxytetradecanoyl)glucosamine -> 2 H+ + UMP + Lipid X in the cytosol. UDP-2,3-bis[(3R)-3-hydroxymyristoyl]-alpha-D-glucosamine 2,3-bis[(3R)-3-hydroxymyristoyl]-beta-D-glucosaminyl 1-phosphate phosphohydrolase (EC 3.6.1.54), no gene assigned.
- Sedoheptulose7-phosphate -> D-Glycero-D-manno-heptose7-phosphate in the cytosol. D-glycero-beta-D-manno-heptose-7-phosphate aldose-ketose-isomerase (EC 5.3.1.28), no gene assigned.
- ATP + D-Glycero-D-manno-heptose7-phosphate -> ADP + H+ + D-Glycero-D-manno-heptose1-7-bisphosphate in the cytosol. ATP:D-glycero-beta-D-manno-heptose 7-phosphate 1-phosphotransferase (EC 2.7.1.167), no gene assigned.
- H2O + D-Glycero-D-manno-heptose1-7-bisphosphate -> Phosphate + D-Glycero-D-manno-heptose1-phosphate in the cytosol. D-glycero-beta-D-manno-heptose 1,7-bisphosphate 7-phosphohydrolase (EC 3.1.3.82), no gene assigned.
- ATP + D-Glycero-D-manno-heptose1-phosphate -> PPi + ADP-D-glycero-D-manno-heptose in the cytosol. ATP:D-glycero-beta-D-manno-heptose 1-phosphate adenylyltransferase (EC 2.7.7.70), no gene assigned.
- ADP-D-glycero-D-manno-heptose -> ADP-L-glycero-D-manno-heptose in the cytosol. ADP-D-glycero-D-manno-heptose 6-epimerase (EC 5.1.3.20), no gene assigned.

Genes: RSPH17025_RS00295, RSPH17025_RS21595, RSPH17025_RS10940, RSPH17025_RS05255, RSPH17025_RS03580, RSPH17025_RS14010, RSPH17025_RS11600, RSPH17025_RS10950